Cardiolipin Biosynthesis CL(20:5(5Z,8Z,11Z,14Z,17Z)/18:4(6Z,9Z,12Z,15Z)/22:5(7Z,10Z,13Z,16Z,19Z)/14:0) (SMP0708197)

Organism: Rattus norvegicus
Category: Metabolite Pathway / Metabolic

Description
Cardiolipin (CL) is an important component of the inner mitochondrial membrane where it constitutes about 20% of the total lipid composition. It is essential for the optimal function of numerous enzymes that are involved in mitochondrial energy metabolism (Wikipedia). Cardiolipin biosynthesis occurs mainly in the mitochondria, but there also exists an alternative synthesis route for CDP-diacylglycerol that takes place in the endoplasmic reticulum. This second route may supplement this pathway. All membrane-localized enzymes are coloured dark green in the image. First, dihydroxyacetone phosphate (or glycerone phosphate) from glycolysis is used by the cytosolic enzyme glycerol-3-phosphate dehydrogenase [NAD(+)] to synthesize sn-glycerol 3-phosphate. Second, the mitochondrial outer membrane enzyme glycerol-3-phosphate acyltransferase esterifies an acyl-group to the sn-1 position of sn-glycerol 3-phosphate to form 1-acyl-sn-glycerol 3-phosphate (lysophosphatidic acid or LPA). Third, the enzyme 1-acyl-sn-glycerol-3-phosphate acyltransferase converts LPA into phosphatidic acid (PA or 1,2-diacyl-sn-glycerol 3-phosphate) by esterifying an acyl-group to the sn-2 position of the glycerol backbone. PA is then transferred to the inner mitochondrial membrane to continue cardiolipin synthesis. Fourth, magnesium-dependent phosphatidate cytidylyltransferase catalyzes the conversion of PA into CDP-diacylglycerol. Fifth, CDP-diacylglycerol--glycerol-3-phosphate 3-phosphatidyltransferase synthesizes phosphatidylglycerophosphate (PGP). Sixth, phosphatidylglycerophosphatase and protein-tyrosine phosphatase dephosphorylates PGP to form phosphatidylglycerol (PG). Last, cardiolipin synthase catalyzes the synthesis of cardiolipin by transferring a phosphatidyl group from a second CDP-diacylglycerol to PG. It requires a divalent metal cation cofactor.

References
PMID 15057822, PMID 22673903, PMID 15489334, PMID 15632090